Model Exported from COBRA Toolbox (hongzhonglu/yeast_GEM_multi_omics_analysis): Phenylalanine, tyrosine and tryptophan biosynthesis
Organism: Saccharomyces cerevisiae S288C
19 reactions and 13 genes.

1. 2-deoxy-D-arabino-heptulosonate 7-phosphate synthetase (r_0020)
   D-erythrose 4-phosphate + H2O + phosphoenolpyruvate => 7-phospho-2-dehydro-3-deoxy-D-arabino-heptonic acid + phosphate  (cytoplasm)
   Genes: ARO3 or ARO4

2. 3-deoxy-D-arabino-heptulosonate 7-phosphate synthetase (r_0042)
   D-erythrose 4-phosphate + H2O + phosphoenolpyruvate => 7-phospho-2-dehydro-3-deoxy-D-arabino-heptonic acid + phosphate  (cytoplasm)
   Genes: ARO4 or ARO3

3. 3-dehydroquinate synthase (r_0040)
   7-phospho-2-dehydro-3-deoxy-D-arabino-heptonic acid => 3-dehydroquinate + phosphate  (cytoplasm)
   Genes: ARO1

4. 3-dehydroquinate dehydratase (r_0039)
   3-dehydroquinate => 3-dehydroshikimate + H2O  (cytoplasm)
   Genes: ARO1

5. shikimate dehydrogenase (r_0996)
   3-dehydroshikimate + H+ + NADPH => NADP(+) + shikimate  (cytoplasm)
   Genes: ARO1

6. prephenate dehydrogenase (NADP) (r_0939)
   NADP(+) + prephenate => 3-(4-hydroxyphenyl)pyruvate + carbon dioxide + NADPH  (cytoplasm)
   Genes: TYR1

7. tyrosine transaminase (r_2119)
   3-(4-hydroxyphenyl)pyruvate + L-alanine <=> L-tyrosine + pyruvate  (cytoplasm)
   Genes: ARO9

8. phenylalanine transaminase (r_2117)
   L-phenylalanine + pyruvate <=> keto-phenylpyruvate + L-alanine  (cytoplasm)
   Genes: ARO9
   Note: MetaNetX ID curated (PR #220) | KEGG ID curated (PR #220)

9. tryptophan transaminase (r_2118)
   keto-phenylpyruvate + L-tryptophan => indole-3-pyruvate + L-phenylalanine  (cytoplasm)
   Genes: ARO9

10. shikimate kinase (r_0997)
   ATP + shikimate => 3-phosphoshikimic acid + ADP + H+  (cytoplasm)
   Genes: ARO1

11. 3-phosphoshikimate 1-carboxyvinyltransferase (r_0065)
   3-phosphoshikimic acid + phosphoenolpyruvate => 5-O-(1-carboxyvinyl)-3-phosphoshikimic acid + phosphate  (cytoplasm)
   Genes: ARO1

12. chorismate synthase (r_0279)
   5-O-(1-carboxyvinyl)-3-phosphoshikimic acid => chorismate + phosphate  (cytoplasm)
   Genes: ARO2

13. anthranilate synthase (r_0203)
   chorismate + L-glutamine => anthranilate + H+ + L-glutamate + pyruvate  (cytoplasm)
   Genes: TRP2 and TRP3

14. anthranilate phosphoribosyltransferase (r_0202)
   anthranilate + PRPP => diphosphate + N-(5-phospho-beta-D-ribosyl)anthranilate  (cytoplasm)
   Genes: TRP4

15. phosphoribosylanthranilate isomerase (r_0913)
   N-(5-phospho-beta-D-ribosyl)anthranilate => 1-(2-carboxyphenylamino)-1-deoxy-D-ribulose 5-phosphate  (cytoplasm)
   Genes: TRP1

16. indole-3-glycerol-phosphate synthase (r_0566)
   1-(2-carboxyphenylamino)-1-deoxy-D-ribulose 5-phosphate + H+ => 1-C-(indol-3-yl)glycerol 3-phosphate + carbon dioxide + H2O  (cytoplasm)
   Genes: TRP3

17. tryptophan synthase (indoleglycerol phosphate) (r_1055)
   1-C-(indol-3-yl)glycerol 3-phosphate + L-serine => glyceraldehyde 3-phosphate + H2O + L-tryptophan  (cytoplasm)
   Genes: TRP5

18. chorismate mutase (r_0278)
   chorismate => prephenate  (cytoplasm)
   Genes: ARO7

19. prephenate dehydratase (r_0938)
   H+ + prephenate => carbon dioxide + H2O + keto-phenylpyruvate  (cytoplasm)
   Genes: PHA2
   Note: MetaNetX ID curated (PR #220)

Genes: ARO3, ARO4, ARO1, TRP4, TRP2, TRP3, ARO7, ARO2, TRP1, PHA2, TYR1, TRP5, ARO9